One subsystem of Borkfalkia_sp904373255_corn_gapFilled_adapted (ParkinsonLab/Chicken_microbiome), a genome-scale metabolic model of an organism or community that the file does not name: 13 reactions and 7 genes.

1. CTP: 2-C-Methyl-D-erythritol 4-phosphate cytidylyltransferase, EC 2.7.7.60
   CTP + 2-C-methyl-D-erythritol4-phosphate ⇌ PPi + 4--cytidine5-diphospho-2-C-methyl-D-erythritol  (cytosol)
   Genes: k141_152_1825_2934

2. ATP:4-(Cytidine 5'-diphospho)-2-C-methyl-D-erythritol 2-phosphotransferase, EC 2.7.1.148
   ATP + 4--cytidine5-diphospho-2-C-methyl-D-erythritol → H+ + ADP + 2-phospho-4--cytidine5-diphospho-2-C-methyl-D-erythritol  (cytosol)

3. 2-Phospho-4-(cytidine 5'-diphospho)-2-C-methyl-D-erythritol CMP-lyase (cyclizing), EC 4.6.1.12
   2-phospho-4--cytidine5-diphospho-2-C-methyl-D-erythritol → CMP + 2-C-methyl-D-erythritol2-4-cyclodiphosphate  (cytosol)
   Genes: k141_152_1825_2922

4. (E)-4-hydroxy-3-methylbut-2-en-1-yl-diphosphate:protein-disulfide, EC 1.17.7.1, 1.17.4.3
   2-C-methyl-D-erythritol2-4-cyclodiphosphate + Protein dithiol → H2O + 1-Hydroxy-2-methyl-2-butenyl 4-diphosphate + Protein disulfide  (cytosol)
   Genes: k141_327_15239_14184

5. isopentenyl-diphosphate:NAD(P)+ oxidoreductase, EC 1.17.7.4, 1.17.1.2
   H+ + NADPH + 1-Hydroxy-2-methyl-2-butenyl 4-diphosphate → H2O + NADP + Isopentenyldiphosphate  (cytosol)
   Genes: k141_193_4496_2589

6. Isopentenyl-diphosphate delta3-delta2-isomerase, EC 5.3.3.2
   Isopentenyldiphosphate ⇌ DMAPP  (cytosol)

7. 1-hydroxy-2-methyl-2-(E)-butenyl 4-diphosphate reductase (dmpp), EC 1.17.7.4, 1.17.1.2
   H2O + NAD + DMAPP → H+ + NADH + 1-Hydroxy-2-methyl-2-butenyl 4-diphosphate  (cytosol)
   Genes: k141_193_4496_2589

8. dimethyallyl diphosphate:NADP+ oxidoreductase, EC 1.17.7.4, 1.17.1.2
   H+ + NADPH + 1-Hydroxy-2-methyl-2-butenyl 4-diphosphate → H2O + NADP + DMAPP  (cytosol)
   Genes: k141_193_4496_2589

9. isopentenyl-diphosphate:NAD+ oxidoreductase, EC 1.17.7.4, 1.17.1.2
   H+ + NADH + 1-Hydroxy-2-methyl-2-butenyl 4-diphosphate → H2O + NAD + Isopentenyldiphosphate  (cytosol)
   Genes: k141_193_4496_2589

10. (E)-4-hydroxy-3-methylbut-2-enyl-diphosphate synthase, EC 1.17.7.3
   2 H+ + 2-C-methyl-D-erythritol2-4-cyclodiphosphate + 2 Reducedferredoxin → H2O + 1-Hydroxy-2-methyl-2-butenyl 4-diphosphate + 2 Oxidizedferredoxin  (cytosol)
   Genes: k141_327_15137_14154

11. 1-Deoxy-D-xylulose-5-phosphate pyruvate-lyase (carboxylating), EC 2.2.1.7, 4.1.3.37
   Pyruvate + H+ + Glyceraldehyde3-phosphate → CO2 + 1-deoxy-D-xylulose5-phosphate  (cytosol)
   Genes: k141_345_347_1936

12. 1-Deoxy-D-xylulose-5-phosphate isomeroreductase, EC 1.1.1.267
   NADP + 2-C-methyl-D-erythritol4-phosphate ⇌ H+ + NADPH + 1-deoxy-D-xylulose5-phosphate  (cytosol)
   Genes: k141_286_5003_3942

13. Isopentenyl phosphate isomerase, EC 5.3.3.2
   Isopentenyl phosphate ⇌ DMAP  (cytosol)

Genes: k141_152_1825_2934, k141_345_347_1936, k141_152_1825_2922, k141_286_5003_3942, k141_193_4496_2589, k141_327_15239_14184, k141_327_15137_14154

Subsystem: methylerythritol phosphate pathway II